AGORA2 Streptococcus mitis 11 5: Arginine and proline metabolism
Organism: Streptococcus mitis 11 5
11 reactions and 11 genes.

1. 5-deoxyadenosine nuclosidase (5DOAN)
   5-Deoxyadenosine + H2O → 5-deoxyribose + Adenine  (cytosol)

2. L-Erythro-4-Hydroxyglutamate:2-Oxoglutarate Aminotransferase (EHGLAT), EC 2.6.1.1
   2-Oxoglutarate + erythro-4-hydroxy-L-glutamate(1-) → 4-hydroxy-2-oxoglutarate(2-) + L-glutamate  (cytosol)
   Genes: D064_RS20070 or WP_004258972.1
   MetaNetX MNXR33771

3. glutamate 5-kinase (GLU5K), EC 2.7.2.11
   ATP + L-glutamate → ADP + L-Glutamate 5-phosphate  (cytosol)
   Genes: 1239792.3.264.peg
   MetaNetX MNXR32778

4. Glutamate-5-semialdehyde dehydrogenase, reversible (G5SDr), EC 1.2.1.41
   L-Glutamate 5-phosphate + H+ + NADPH ⇌ L-Glutamate 5-semialdehyde + NADP+ + phosphate  (cytosol)
   Genes: 1239792.3.263.peg
   MetaNetX MNXR2454

5. gamma-glutamyl-gamma aminobutyric acid dehydrogenase (GGGABADr), EC 1.2.1.-
   gamma-glutamyl-gamma-butyraldehyde + H2O + NADP+ ⇌ gamma-glutamyl-gamma aminobutyric acid + 2 H+ + NADPH  (cytosol)
   Genes: WP_004254313.1 or D064_RS11580
   MetaNetX MNXR2598

6. Gamma-glutamyl-gamma aminobutyric acid dehydrogenase, NAD (GGGABARr), EC 1.2.1.-
   gamma-glutamyl-gamma-butyraldehyde + H2O + NAD+ ⇌ gamma-glutamyl-gamma aminobutyric acid + 2 H+ + NADH  (cytosol)
   Genes: WP_004254313.1 or D064_RS11580
   MetaNetX MNXR85589

7. methylthioadenosine nucleosidase (MTAN), EC 3.2.2.16
   5-Methylthioadenosine + H2O → 5-Methylthio-D-ribose + Adenine  (cytosol)
   Genes: D064_RS16340 and D064_RS16340
   MetaNetX MNXR3638

8. L-ProlineNADP+ 5-oxidoreductase (P5CRyr), EC 1.5.1.2
   NADP+ + L-proline ⇌ 1-Pyrroline-5-carboxylate + 2 H+ + NADPH  (cytosol)
   Genes: D064_RS12445 or WP_004254731.1
   MetaNetX MNXR7299

9. L-ProlineNAD+ 5-Oxidoreductase (PRO1x), EC 1.5.1.2, 1.5.99.8
   NAD+ + L-proline → 1-Pyrroline-5-carboxylate + 2 H+ + NADH  (cytosol)
   Genes: D064_RS12445 or WP_004254731.1
   Rhea 14108; KEGG R01248; MetaNetX MNXR102303

10. Spermidine:putrescine 4-aminobutyltransferase (PSCNABT)
   Putrescine + Spermidine ⇌ trimethylenediaminium + Homospermidine  (cytosol)
   Genes: D064_RS17320 or WP_004257131.1

11. Putrescine:putrescine 4-aminobutyltransferase (ammonia-forming) (PTRCABT)
   2 Putrescine ⇌ Homospermidine + Ammonium  (cytosol)
   Genes: D064_RS17320 or WP_004257131.1